Path2Models BMID000000142745: Propanoate metabolism
Organism: Chlamydia psittaci VS225
3 reactions and 5 genes.
The model assigns no subsystems; reactions are grouped by the KEGG pathway of their KEGG reaction, so a group may be only a fragment of its pathway. Arrows are two-way because the pipeline did not curate directions.

1. Acetyl-CoA:carbon-dioxide ligase (ADP-forming), EC 6.4.1.2
   H(+) + malonyl-CoA(5-) + ADP + phosphate <-> acetyl-CoA(4-) + ATP + bicarbonate  (intracellular)
   Genes: B600_0403 or B600_0442 or B600_0641
   KEGG R00742

2. Succinate:CoA ligase (ADP-forming), EC 6.2.1.4, 6.2.1.5
   ADP + phosphate + succinyl-CoA(5-) <-> CoA + succinate(2-) + ATP  (intracellular)
   Genes: B600_0894 or B600_0895
   KEGG R00405

3. Succinate:CoA ligase (GDP-forming), EC 6.2.1.4
   H(+) + CoA + succinate(2-) + GTP <-> GDP(2-) + phosphate + succinyl-CoA(5-)  (intracellular)
   Genes: B600_0894 or B600_0895
   KEGG R00432